Glyoxylate and dicarboxylate metabolism in Lactobacillus gasseri K7
Subsystem of AGORA2 Lactobacillus gasseri K7, a genome-scale metabolic model of Lactobacillus gasseri K7, version 2.01. It holds 4 reactions and 4 genes.
Reactions are grouped by the subsystem they have in other AGORA2 strains.

1. Formyl-CoA transferase (FORMCOAT), EC 2.8.3.16
   formyl-CoA(4-) + H+ + oxalate(2-) -> Formate + oxalyl-CoA  (cytoplasm)
   Genes: WP_020806548.1

2. Glycoaldehyde:CO2 ligase (GCALDL), EC 4.1.1.40
   CO2 + glycolaldehyde -> H+ + 3-hydroxypyruvate  (cytoplasm)
   Genes: LK7_RS09505

3. hydroxypyruvate isomerase (HPYRI), EC 5.3.1.22
   3-hydroxypyruvate <-> 2-Hydroxy-3-oxopropanoate  (cytoplasm)
   Genes: lacA

4. Glycerate Kinase (GLYCK2), EC 2.7.1.165, 2.7.1.31
   ATP + D-glycerate -> D-Glycerate 2-phosphate + ADP + H+  (cytoplasm)
   Genes: LK7_RS04300

Genes: WP_020806548.1, LK7_RS09505, LK7_RS04300, lacA